Folate biosynthesis - Acinetobacter baumannii TYTH-1
KEGG pathway abh00790
Organism: Acinetobacter baumannii TYTH-1 (Prokaryotes > Bacteria > other Gammaproteobacteria > Acinetobacter)
Projected from a reference pathway through KEGG orthologs, so not all of it need apply to this organism.
Class: Metabolism > Metabolism of cofactors and vitamins

## Tetrahydrofolate biosynthesis, GTP => THF (module M00126, complete in this genome)
(1) GTP => Formamidopyrimidine nucleoside triphosphate. GTP + H2O <=> Formamidopyrimidine nucleoside triphosphate (R00428, EC 3.5.4.16). Catalysed by GTP cyclohydrolase IA: M3Q_2828.
(2) Formamidopyrimidine nucleoside triphosphate => 2,5-Diaminopyrimidine nucleoside triphosphate. Formamidopyrimidine nucleoside triphosphate + H2O <=> 2,5-Diaminopyrimidine nucleoside triphosphate + Formate (R05046, EC 3.5.4.16). Catalysed by GTP cyclohydrolase IA: M3Q_2828.
(3) 2,5-Diaminopyrimidine nucleoside triphosphate <=> 2,5-Diamino-6-(5'-triphosphoryl-3',4'-trihydroxy-2'-oxopentyl)-amino-4-oxopyrimidine (R05048, EC 3.5.4.16). Catalysed by GTP cyclohydrolase IA: M3Q_2828.
(4) 2,5-Diamino-6-(5'-triphosphoryl-3',4'-trihydroxy-2'-oxopentyl)-amino-4-oxopyrimidine => 7,8-Dihydroneopterin 3'-triphosphate. 7,8-Dihydroneopterin 3'-triphosphate + H2O <=> 2,5-Diamino-6-(5'-triphosphoryl-3',4'-trihydroxy-2'-oxopentyl)-amino-4-oxopyrimidine (R04639, EC 3.5.4.16). Catalysed by GTP cyclohydrolase IA: M3Q_2828.
(5) 7,8-Dihydroneopterin 3'-triphosphate => Dihydroneopterin phosphate. Reaction R04638. No gene is listed for this step.
(6) Dihydroneopterin phosphate => 7,8-Dihydroneopterin. Reaction R04621. No gene is listed for this step.
- Alternative to steps 5-6: 7,8-Dihydroneopterin 3'-triphosphate => 7,8-Dihydroneopterin. 7,8-Dihydroneopterin 3'-triphosphate + 3 H2O <=> 7,8-Dihydroneopterin + 3 Orthophosphate (R04620, EC 3.1.3.1). Catalysed by alkaline phosphatase D: M3Q_3151.
(7) 7,8-Dihydroneopterin => 6-(Hydroxymethyl)-7,8-dihydropterin. 7,8-Dihydroneopterin <=> Glycolaldehyde + 6-(Hydroxymethyl)-7,8-dihydropterin (R03504, EC 4.1.2.25). Catalysed by 7,8-dihydroneopterin aldolase/epimerase/oxygenase: M3Q_2591.
(8) 6-(Hydroxymethyl)-7,8-dihydropterin => 6-Hydroxymethyl-7,8-dihydropterin diphosphate. ATP + 6-(Hydroxymethyl)-7,8-dihydropterin <=> AMP + 6-Hydroxymethyl-7,8-dihydropterin diphosphate (R03503, EC 2.7.6.3). Catalysed by 2-amino-4-hydroxy-6-hydroxymethyldihydropteridine diphosphokinase: M3Q_2590, M3Q_832.
(9) From the product of step 7: 6-(Hydroxymethyl)-7,8-dihydropterin => Dihydropteroate. 6-(Hydroxymethyl)-7,8-dihydropterin + 4-Aminobenzoate <=> Dihydropteroate + H2O (R03066, EC 2.5.1.15). Catalysed by dihydropteroate synthase: M3Q_3154; dihydropteroate synthase type 2: M3Q_464; dihydropteroate synthase type 1: M3Q_2660.
(10) From the product of step 8: 6-Hydroxymethyl-7,8-dihydropterin diphosphate => Dihydropteroate. 6-Hydroxymethyl-7,8-dihydropterin diphosphate + 4-Aminobenzoate <=> Diphosphate + Dihydropteroate (R03067, EC 2.5.1.15). Catalysed by dihydropteroate synthase: M3Q_3154; dihydropteroate synthase type 2: M3Q_464; dihydropteroate synthase type 1: M3Q_2660.
(11) Dihydropteroate => Dihydrofolate. ATP + Dihydropteroate + L-Glutamate <=> ADP + Orthophosphate + Dihydrofolate (R02237, EC 6.3.2.12, 6.3.2.17). Catalysed by dihydrofolate synthase / folylpolyglutamate synthase: M3Q_3353.
(12) Dihydrofolate <=> Tetrahydrofolate. Tetrahydrofolate + NAD+ <=> Dihydrofolate + NADH + H+ (R00936, EC 1.5.1.3). Catalysed by dihydrofolate reductase: M3Q_712. Alternatively: Tetrahydrofolate + NADP+ <=> Dihydrofolate + NADPH + H+ (R00939, EC 1.5.1.3). Catalysed by dihydrofolate reductase: M3Q_712.

## PreQ1 biosynthesis, GTP => 7-Aminomethyl-7-deazaguanine (module M00988, complete in this genome)
(1) GTP => Formamidopyrimidine nucleoside triphosphate. Reaction R00428 (M3Q_2828), as in step 1 of module M00126.
(2) Formamidopyrimidine nucleoside triphosphate => 2,5-Diaminopyrimidine nucleoside triphosphate. Reaction R05046 (M3Q_2828), as in step 2 of module M00126.
(3) 2,5-Diaminopyrimidine nucleoside triphosphate => 2,5-Diamino-6-(5'-triphosphoryl-3',4'-trihydroxy-2'-oxopentyl)-amino-4-oxopyrimidine. Reaction R05048 (M3Q_2828), as in step 3 of module M00126.
(4) 2,5-Diamino-6-(5'-triphosphoryl-3',4'-trihydroxy-2'-oxopentyl)-amino-4-oxopyrimidine => 7,8-Dihydroneopterin 3'-triphosphate. Reaction R04639 (M3Q_2828), as in step 4 of module M00126.
(5) 7,8-Dihydroneopterin 3'-triphosphate => 6-Carboxy-5,6,7,8-tetrahydropterin. 7,8-Dihydroneopterin 3'-triphosphate + H2O <=> 6-Carboxy-5,6,7,8-tetrahydropterin + Acetaldehyde + Triphosphate (R09959, EC 4.1.2.50). Catalysed by 6-pyruvoyltetrahydropterin/6-carboxytetrahydropterin synthase: M3Q_1965.
(6) 6-Carboxy-5,6,7,8-tetrahydropterin => 7-Carboxy-7-carbaguanine. 6-Carboxy-5,6,7,8-tetrahydropterin <=> 7-Carboxy-7-carbaguanine + Ammonia (R10002, EC 4.3.99.3). Catalysed by 7-carboxy-7-deazaguanine synthase: M3Q_3049.
(7) 7-Carboxy-7-carbaguanine => 7-Cyano-7-carbaguanine. 2 ATP + Ammonia + 7-Carboxy-7-carbaguanine <=> 2 AMP + 2 Diphosphate + 7-Cyano-7-carbaguanine (R09978, EC 6.3.4.20). Catalysed by 7-cyano-7-deazaguanine synthase: M3Q_3050.
(8) 7-Cyano-7-carbaguanine => 7-Aminomethyl-7-carbaguanine. 7-Aminomethyl-7-carbaguanine + 2 NADP+ <=> 7-Cyano-7-carbaguanine + 2 NADPH + 2 H+ (R07605, EC 1.7.1.13). Catalysed by 7-cyano-7-deazaguanine reductase: M3Q_2780.

## Further reactions
- GTP => 2,5-Diamino-6-(5-phospho-D-ribosylamino)pyrimidin-4(3H)-one. GTP + 4 H2O <=> Formate + 2,5-Diamino-6-(5-phospho-D-ribosylamino)pyrimidin-4(3H)-one + 2 Orthophosphate (R00425, EC 3.5.4.25). Catalysed by 3,4-dihydroxy 2-butanone 4-phosphate synthase / GTP cyclohydrolase II: M3Q_133.
- 7,8-Dihydroneopterin 3'-triphosphate => 6-Pyruvoyltetrahydropterin. 7,8-Dihydroneopterin 3'-triphosphate <=> 6-Pyruvoyltetrahydropterin + Triphosphate (R04286, EC 4.2.3.12). Catalysed by 6-pyruvoyltetrahydropterin/6-carboxytetrahydropterin synthase: M3Q_1965.
- GTP => (8S)-3',8-Cyclo-7,8-dihydroguanosine 5'-triphosphate. GTP + S-Adenosyl-L-methionine + Reduced acceptor <=> (8S)-3',8-Cyclo-7,8-dihydroguanosine 5'-triphosphate + 5'-Deoxyadenosine + L-Methionine + Acceptor (R09394, EC 4.1.99.22). Catalysed by GTP 3',8-cyclase: M3Q_2470.
- Precursor Z => Molybdopterin. Precursor Z + 2 Thiocarboxy-[sulfur-carrier protein] <=> Molybdopterin + 2 Sulfur-carrier protein (R09395, EC 2.8.1.12). Catalysed by molybdopterin synthase catalytic subunit: M3Q_2468.
- Adenylated molybdopterin => Molybdoenzyme molybdenum cofactor. Adenylated molybdopterin + Molybdate <=> Molybdoenzyme molybdenum cofactor + AMP + H2O (R09735, EC 2.10.1.1). Catalysed by molybdopterin molybdotransferase: M3Q_2466.
- 7,8-Dihydroneopterin => 7,8-Dihydroxanthopterin. 7,8-Dihydroneopterin + Oxygen <=> 7,8-Dihydroxanthopterin + Formate + Glycolaldehyde (R11037, EC 1.13.11.81). Catalysed by 7,8-dihydroneopterin aldolase/epimerase/oxygenase: M3Q_2591.
- 7,8-Dihydroneopterin <=> 7,8-Dihydromonapterin (R11073, EC 5.1.99.8). Catalysed by 7,8-dihydroneopterin aldolase/epimerase/oxygenase: M3Q_2591.
- Dihydrofolate <=> Folate. Dihydrofolate + NAD+ <=> Folate + NADH + H+ (R02235, EC 1.5.1.3). Catalysed by dihydrofolate reductase: M3Q_712.
- Folate => Tetrahydrofolate. Tetrahydrofolate + 2 NAD+ <=> Folate + 2 NADH + 2 H+ (R00937, EC 1.5.1.3). Catalysed by dihydrofolate reductase: M3Q_712.
- Tetrahydrofolate <=> THF-L-glutamate. ATP + Tetrahydrofolate + L-Glutamate <=> ADP + Orthophosphate + THF-L-glutamate (R00942, EC 6.3.2.17). Catalysed by dihydrofolate synthase / folylpolyglutamate synthase: M3Q_3353.
- Folate => Tetrahydrofolate. Tetrahydrofolate + 2 NADP+ <=> Folate + 2 NADPH + 2 H+ (R00940, EC 1.5.1.3). Catalysed by dihydrofolate reductase: M3Q_712.
- Dihydrofolate <=> Folate. Dihydrofolate + NADP+ <=> Folate + NADPH + H+ (R02236, EC 1.5.1.3). Catalysed by dihydrofolate reductase: M3Q_712.
- 7,8-Dihydrobiopterin => Tetrahydrobiopterin. Tetrahydrobiopterin + NADP+ <=> 7,8-Dihydrobiopterin + NADPH + H+ (R11765, EC 1.5.1.3). Catalysed by dihydrofolate reductase: M3Q_712.
- Molybdoenzyme molybdenum cofactor => Guanylyl molybdenum cofactor. Molybdoenzyme molybdenum cofactor + GTP <=> Guanylyl molybdenum cofactor + Diphosphate (R11581, EC 2.7.7.77). Catalysed by molybdenum cofactor guanylyltransferase: M3Q_2472.
- Chorismate => 4-Amino-4-deoxychorismate. Chorismate + L-Glutamine <=> 4-Amino-4-deoxychorismate + L-Glutamate (R01716, EC 2.6.1.85). Catalysed by para-aminobenzoate synthetase component I: M3Q_879.
- 4-Amino-4-deoxychorismate => 4-Aminobenzoate. 4-Amino-4-deoxychorismate <=> 4-Aminobenzoate + Pyruvate (R05553, EC 4.1.3.38). Catalysed by 4-amino-4-deoxychorismate lyase: M3Q_3040.
- THF-polyglutamate <=> THF-polyglutamate. ATP + THF-polyglutamate(n) + L-Glutamate <=> ADP + Orthophosphate + THF-polyglutamate(n+1) (R04241, EC 6.3.2.17). Catalysed by dihydrofolate synthase / folylpolyglutamate synthase: M3Q_3353.

## Modules complete in this genome
- Tetrahydrofolate biosynthesis, GTP => THF (M00126)
- PreQ1 biosynthesis, GTP => 7-Aminomethyl-7-deazaguanine (M00988)
